Transport, periplasmatic in Aeromonas hydrophila subsp hydrophila ATCC 7966 (part 2 of 2)
Subsystem of AGORA2 Aeromonas hydrophila subsp hydrophila ATCC 7966, a genome-scale metabolic model of Aeromonas hydrophila subsp hydrophila ATCC 7966, version 2.01. It holds 329 reactions.

reaction | equation | compartment | EC | gene rule | PMID
GLYTYRtex: Glycyl-L-tyrosine diffusion extracellular to periplasm | Glycyl-L-tyrosine [extracellular space] <-> Glycyl-L-tyrosine [periplasm] | several | - | - | -
GLYTYRabcpp: Glycyl-L-tyrosine transport via ABC system, periplasmatic | ATP [cytosol] + Glycyl-L-tyrosine [periplasm] + H2O [cytosol] -> ADP [cytosol] + Glycyl-L-tyrosine [cytosol] + H+ [cytosol] + phosphate [cytosol] | several | - | - | -
GUAtex: Guanine diffusion extracellular to periplasm | Guanine [extracellular space] <-> Guanine [periplasm] | several | - | - | -
GUAt2pp: guanine transport in via proton symport, periplasmatic | Guanine [periplasm] + H+ [periplasm] -> Guanine [cytosol] + H+ [cytosol] | several | - | - | -
H2Otex: Water diffusion extracellular to periplasm | H2O [extracellular space] <-> H2O [periplasm] | several | - | - | -
H2Otpp: H2O Transport via Diffusion, periplasmatic | H2O [periplasm] <-> H2O [cytosol] | several | - | - | -
HDCAtex: Hexadecanoate (n-C16:0) diffusion extracellular to periplasm | Hexadecanoate (n-C16:0) [extracellular space] <-> Hexadecanoate (n-C16:0) [periplasm] | several | - | - | -
HDCAt2pp: Hexadecanoate transport via proton symport, periplasmatic | H+ [periplasm] + Hexadecanoate (n-C16:0) [periplasm] -> H+ [cytosol] + Hexadecanoate (n-C16:0) [cytosol] | several | - | - | -
HG2abcpp: Mercury (Hg+2) ABC transporter, periplasmatic | ATP [cytosol] + H2O [cytosol] + Hg2+ [cytosol] -> ADP [cytosol] + H+ [cytosol] + Hg2+ [periplasm] + phosphate [cytosol] | several | - | - | -
HG2tex: Hg2+ diffusion extracellular to periplasm | Hg2+ [extracellular space] <-> Hg2+ [periplasm] | several | - | - | -
HIS_Ltex: L-histidine diffusion extracellular to periplasm | L-histidine [extracellular space] <-> L-histidine [periplasm] | several | - | - | -
HISabcpp: L-histidine transport via ABC system, periplasmatic | ATP [cytosol] + H2O [cytosol] + L-histidine [periplasm] -> ADP [cytosol] + H+ [cytosol] + L-histidine [cytosol] + phosphate [cytosol] | several | 3.6.3.21 | - | -
HXANtex: Hypoxanthine diffusion extracellular to periplasm | Hypoxanthine [extracellular space] <-> Hypoxanthine [periplasm] | several | - | - | -
HYXNtpp: Hypoxanthine Transport, periplasmatic | Hypoxanthine [periplasm] <-> Hypoxanthine [cytosol] | several | - | - | -
Htex: proton diffusion extracellular to periplasm | H+ [extracellular space] <-> H+ [periplasm] | several | - | - | -
ILE_Ltex: L-isoleucine diffusion extracellular to periplasm | L-isoleucine [extracellular space] <-> L-isoleucine [periplasm] | several | - | - | -
ILEabcpp: L-isoleucine transport via ABC system, periplasmatic | ATP [cytosol] + H2O [cytosol] + L-isoleucine [periplasm] -> ADP [cytosol] + H+ [cytosol] + L-isoleucine [cytosol] + phosphate [cytosol] | several | - | - | -
ILEt2rpp: L-isoleucine reversible transport via proton symport, periplasmatic | H+ [periplasm] + L-isoleucine [periplasm] <-> H+ [cytosol] + L-isoleucine [cytosol] | several | - | - | -
ILEt4pp: Transport of L-Isoleucine  via Sodium Symport, periplasmatic | L-isoleucine [periplasm] + Sodium [periplasm] -> L-isoleucine [cytosol] + Sodium [cytosol] | several | - | - | -
INDOLEtex: Indole diffusion extracellular to periplasm | Indole [extracellular space] <-> Indole [periplasm] | several | - | - | -
INDOLEt2rpp: Indole transport via proton symport, reversible, periplasmatic | H+ [periplasm] + Indole [periplasm] <-> H+ [cytosol] + Indole [cytosol] | several | - | - | -
LACTLtex: Lactulose diffusion extracellular to periplasm | Lactulose [extracellular space] <-> Lactulose [periplasm] | several | - | - | -
LACTLtpp: Lactulose transport via proton symport, periplasmatic | H+ [periplasm] + Lactulose [periplasm] <-> H+ [cytosol] + Lactulose [cytosol] | several | - | - | -
LAC_Dtex: D-lactate diffusion extracellular to periplasm | D-lactate [extracellular space] <-> D-lactate [periplasm] | several | - | - | -
D_LACt2pp: D-Lactate Transport via Proton Symport, periplasmatic | H+ [periplasm] + D-lactate [periplasm] <-> H+ [cytosol] + D-lactate [cytosol] | several | - | - | -
LAC_Ltex: L-lactate diffusion extracellular to periplasm | L-lactate [extracellular space] <-> L-lactate [periplasm] | several | - | - | -
L_LACt2rpp: L-Lactate Reversible Transport via Proton Symport, periplasmatic | H+ [periplasm] + L-lactate [periplasm] <-> H+ [cytosol] + L-lactate [cytosol] | several | - | - | -
LEU_Ltex: L-leucine diffusion extracellular to periplasm | L-leucine [extracellular space] <-> L-leucine [periplasm] | several | - | - | -
LEUabcpp: L-leucine transport via ABC system, periplasmatic | ATP [cytosol] + H2O [cytosol] + L-leucine [periplasm] -> ADP [cytosol] + H+ [cytosol] + L-leucine [cytosol] + phosphate [cytosol] | several | - | - | -
LEUt2rpp: L-leucine reversible transport via proton symport, periplasmatic | H+ [periplasm] + L-leucine [periplasm] <-> H+ [cytosol] + L-leucine [cytosol] | several | - | - | -
LEUt4pp: Transport of L-Leucine via Sodium Symport, periplasmatic | L-leucine [periplasm] + Sodium [periplasm] -> L-leucine [cytosol] + Sodium [cytosol] | several | - | - | -
MALTHXtex: Maltohexaose diffusion extracellular to periplasm | Maltohexaose [extracellular space] <-> Maltohexaose [periplasm] | several | - | - | -
MALTHXabcpp: maltohexaose transport via ABC system, periplasmatic | ATP [cytosol] + H2O [cytosol] + Maltohexaose [periplasm] -> ADP [cytosol] + H+ [cytosol] + Maltohexaose [cytosol] + phosphate [cytosol] | several | - | - | -
MALTTRtex: maltotriose diffusion extracellular to periplasm | maltotriose [extracellular space] <-> maltotriose [periplasm] | several | - | - | -
MALTTRabcpp: Maltotriose transport via ABC system, periplasmatic | ATP [cytosol] + H2O [cytosol] + maltotriose [periplasm] -> ADP [cytosol] + H+ [cytosol] + maltotriose [cytosol] + phosphate [cytosol] | several | 3.6.3 | - | -
MALTtex: Maltose diffusion extracellular to periplasm | Maltose [extracellular space] <-> Maltose [periplasm] | several | - | - | -
MALTabcpp: maltose transport via ABC system, periplasmatic | ATP [cytosol] + H2O [cytosol] + Maltose [periplasm] -> ADP [cytosol] + H+ [cytosol] + Maltose [cytosol] + phosphate [cytosol] | several | 3.6.3.19 | - | -
MALTptspp: maltose transport via PEP:Pyr PTS, periplasmatic | Maltose [periplasm] + Phosphoenolpyruvate [cytosol] -> Maltose 6-phosphate [cytosol] + Pyruvate [cytosol] | several | - | - | -
MAN6Ptex: D-Mannose 6-phosphate diffusion extracellular to periplasm | D-Mannose 6-phosphate [extracellular space] <-> D-Mannose 6-phosphate [periplasm] | several | - | - | -
MAN6Pt6_2pp: Mannose-6-phosphate transport via phosphate antiport, periplasmatic | D-Mannose 6-phosphate [periplasm] + 2 phosphate [cytosol] -> D-Mannose 6-phosphate [cytosol] + 2 phosphate [periplasm] | several | - | - | -
MANtex: D-Mannose diffusion extracellular to periplasm | D-Mannose [extracellular space] <-> D-Mannose [periplasm] | several | - | - | -
MANabcpp: mannose transport via ABC transporter, periplasmatic | ATP [cytosol] + H2O [cytosol] + D-Mannose [periplasm] -> ADP [cytosol] + H+ [cytosol] + D-Mannose [cytosol] + phosphate [cytosol] | several | - | - | -
MANptspp: D-mannose transport via PEP:Pyr PTS, periplasmatic | D-Mannose [periplasm] + Phosphoenolpyruvate [cytosol] -> D-Mannose 6-phosphate [cytosol] + Pyruvate [cytosol] | several | - | - | -
MEOHtex: methanol diffusion extracellular to periplasm | methanol [extracellular space] <-> methanol [periplasm] | several | - | - | -
MEOHt2pp: Methanol Diffusion, periplasmatic | methanol [periplasm] <-> methanol [cytosol] | several | - | - | -
METALAtex: L-methionyl-L-alanine diffusion extracellular to periplasm | L-methionyl-L-alanine [extracellular space] <-> L-methionyl-L-alanine [periplasm] | several | - | - | -
METALAabcpp: L-methionyl-L-alanine transport via ABC system, periplasmatic | ATP [cytosol] + H2O [cytosol] + L-methionyl-L-alanine [periplasm] -> ADP [cytosol] + H+ [cytosol] + L-methionyl-L-alanine [cytosol] + phosphate [cytosol] | several | - | - | -
METSOX_R_Ltex: L-methionine-R-sulfoxide diffusion extracellular to periplasm | L-methionine-R-sulfoxide [extracellular space] <-> L-methionine-R-sulfoxide [periplasm] | several | - | - | -
METSOX2abcpp: L-methionine R-oxide transport via ABC system, periplasmatic | ATP [cytosol] + H2O [cytosol] + L-methionine-R-sulfoxide [periplasm] -> ADP [cytosol] + H+ [cytosol] + L-methionine-R-sulfoxide [cytosol] + phosphate [cytosol] | several | - | - | -
METSOX_S_Ltex: L-Methionine Sulfoxide diffusion extracellular to periplasm | L-Methionine Sulfoxide [extracellular space] <-> L-Methionine Sulfoxide [periplasm] | several | - | - | -
METSOX1abcpp: L-methionine S-oxide transport via ABC system, periplasmatic | ATP [cytosol] + H2O [cytosol] + L-Methionine Sulfoxide [periplasm] -> ADP [cytosol] + H+ [cytosol] + L-Methionine Sulfoxide [cytosol] + phosphate [cytosol] | several | - | - | -
MET_Dtex: D-Methionine diffusion extracellular to periplasm | D-Methionine [extracellular space] <-> D-Methionine [periplasm] | several | - | - | -
METDabcpp: D-methionine transport via ABC system, periplasmatic | ATP [cytosol] + H2O [cytosol] + D-Methionine [periplasm] -> ADP [cytosol] + H+ [cytosol] + D-Methionine [cytosol] + phosphate [cytosol] | several | - | - | -
MET_Ltex: L-methionine diffusion extracellular to periplasm | L-methionine [extracellular space] <-> L-methionine [periplasm] | several | - | - | -
METabcpp: L-methionine transport via ABC system, periplasmatic | ATP [cytosol] + H2O [cytosol] + L-methionine [periplasm] -> ADP [cytosol] + H+ [cytosol] + L-methionine [cytosol] + phosphate [cytosol] | several | - | - | -
METt2rpp: L-methionine reversible transport via proton symport, periplasmatic | H+ [periplasm] + L-methionine [periplasm] <-> H+ [cytosol] + L-methionine [cytosol] | several | - | - | -
MG2tex: magnesium diffusion extracellular to periplasm | magnesium [extracellular space] <-> magnesium [periplasm] | several | - | - | -
MG2abcpp: magnesium transport via ABC system, periplasmatic | ATP [cytosol] + H2O [cytosol] + magnesium [periplasm] -> ADP [cytosol] + H+ [cytosol] + magnesium [cytosol] + phosphate [cytosol] | several | - | - | -
MGt5pp: magnesium transport in/out via permease (no H+), periplasmatic | magnesium [cytosol] <-> magnesium [periplasm] | several | - | - | -
MK8tpp: Menaquinone Secretion/ Uptake (Menaquinone 8), periplasmatic | Menaquinone 8 [cytosol] <-> Menaquinone 8 [periplasm] | several | - | - | -
MQN8tex: Menaquinone 8 diffusion extracellular to periplasm | Menaquinone 8 [extracellular space] <-> Menaquinone 8 [periplasm] | several | - | - | -
MN2tex: Mn2+ diffusion extracellular to periplasm | Mn2+ [extracellular space] <-> Mn2+ [periplasm] | several | - | - | -
MNt2pp: manganese transport in via proton symport, periplasmatic | H+ [periplasm] + Mn2+ [periplasm] -> H+ [cytosol] + Mn2+ [cytosol] | several | - | - | -
MNLtex: D-Mannitol diffusion extracellular to periplasm | D-Mannitol [extracellular space] <-> D-Mannitol [periplasm] | several | - | - | -
MNLptspp: mannitol transport via PEP:Pyr PTS, periplasmatic | D-Mannitol [periplasm] + Phosphoenolpyruvate [cytosol] -> D-Mannitol 1-phosphate [cytosol] + Pyruvate [cytosol] | several | - | - | -
NA1tex: Sodium diffusion extracellular to periplasm | Sodium [extracellular space] <-> Sodium [periplasm] | several | - | - | -
NACtex: Nicotinate diffusion extracellular to periplasm | Nicotinate [extracellular space] <-> Nicotinate [periplasm] | several | - | - | -
NAt3_1pp: Sodium Proton Antiporter (H:Na Is 1:1), periplasmatic | H+ [periplasm] + Sodium [cytosol] <-> H+ [cytosol] + Sodium [periplasm] | several | - | - | -
NCAMtex: Nicotinamide diffusion extracellular to periplasm | Nicotinamide [extracellular space] <-> Nicotinamide [periplasm] | several | - | - | -
NH4tbpp: Transport of Ammonium ion, periplasmatic | Ammonium [periplasm] <-> Ammonium [cytosol] | several | - | - | -
NH4tex: Ammonium diffusion extracellular to periplasm | Ammonium [extracellular space] <-> Ammonium [periplasm] | several | - | - | -
NMNtex: NMN diffusion extracellular to periplasm | NMN [extracellular space] <-> NMN [periplasm] | several | - | - | -
NMNPpp: NMN permease, periplasmatic | NMN [periplasm] -> NMN [cytosol] | several | - | - | -
NO2tex: Nitrite diffusion extracellular to periplasm | Nitrite [extracellular space] <-> Nitrite [periplasm] | several | - | - | -
NO2t2pp: nitrite transport in via proton symport, irreversible, periplasmatic | H+ [periplasm] + Nitrite [periplasm] -> H+ [cytosol] + Nitrite [cytosol] | several | - | - | -
NO3tex: Nitrate diffusion extracellular to periplasm | Nitrate [extracellular space] <-> Nitrate [periplasm] | several | - | - | -
NO3abcpp: nitrate transport via ABC system, periplasmatic | ATP [cytosol] + H2O [cytosol] + Nitrate [periplasm] -> ADP [cytosol] + H+ [cytosol] + Nitrate [cytosol] + phosphate [cytosol] | several | 3.6.3.26 | - | -
O2tex: O2 diffusion extracellular to periplasm | O2 [extracellular space] <-> O2 [periplasm] | several | - | - | -
O2tpp: O2 Transport (Diffusion), periplasmatic | O2 [periplasm] <-> O2 [cytosol] | several | - | - | -
OCDCAtex: octadecanoate (n-C18:0) diffusion extracellular to periplasm | octadecanoate (n-C18:0) [extracellular space] <-> octadecanoate (n-C18:0) [periplasm] | several | - | - | -
OCDCAt2pp: Octadecanoate transport via proton symport, periplasmatic | H+ [periplasm] + octadecanoate (n-C18:0) [periplasm] -> H+ [cytosol] + octadecanoate (n-C18:0) [cytosol] | several | - | - | -
OXAtepp: Oxalate secretion by diffusion, periplasmatic | oxalate(2-) [cytosol] -> oxalate(2-) [periplasm] | several | - | - | -
OXAtex: oxalate(2-) diffusion extracellular to periplasm | oxalate(2-) [extracellular space] <-> oxalate(2-) [periplasm] | several | - | - | -
PBtex: Lead diffusion extracellular to periplasm | Lead [extracellular space] <-> Lead [periplasm] | several | - | - | -
PBtpp: Lead (Pb+2) ABC transporter, periplasmatic | ATP [cytosol] + H2O [cytosol] + Lead [cytosol] -> ADP [cytosol] + H+ [cytosol] + Lead [periplasm] + phosphate [cytosol] | several | - | - | -
PCRESOLtex: p-Cresol diffusion extracellular to periplasm | p-Cresol [extracellular space] <-> p-Cresol [periplasm] | several | - | - | -
PCRESOLt2rpp: p-cresol transport via proton symport, periplasmatic | H+ [periplasm] + p-Cresol [periplasm] <-> H+ [cytosol] + p-Cresol [cytosol] | several | - | - | -
PHE_Ltex: L-phenylalanine diffusion extracellular to periplasm | L-phenylalanine [extracellular space] <-> L-phenylalanine [periplasm] | several | - | - | -
PHEt2rpp: L-phenylalanine reversible transport via proton symport, periplasmatic | H+ [periplasm] + L-phenylalanine [periplasm] <-> H+ [cytosol] + L-phenylalanine [cytosol] | several | - | - | -
PIMEtex: Pimelate diffusion extracellular to periplasm | Pimelate [extracellular space] <-> Pimelate [periplasm] | several | - | - | -
PIMEtrpp: pimelate transport via diffusion, reversible, periplasmatic | Pimelate [periplasm] <-> Pimelate [cytosol] | several | - | - | -
PIabcpp: phosphate transport via ABC system, periplasmatic | ATP [cytosol] + H2O [cytosol] + phosphate [periplasm] -> ADP [cytosol] + H+ [cytosol] + 2 phosphate [cytosol] | several | - | - | -
PIt6bipp: PIt6b irreversible, periplasmatic | H+ [periplasm] + phosphate [periplasm] -> H+ [cytosol] + phosphate [cytosol] | several | - | - | -
PIt7irpp: PIt7ir, periplasmatic | 3 Sodium [periplasm] + phosphate [periplasm] -> 3 Sodium [cytosol] + phosphate [cytosol] | several | - | - | -
PItex: hydrogenphosphate diffusion extracellular to periplasm | phosphate [extracellular space] <-> phosphate [periplasm] | several | - | - | -
PNTO_Rtex: (R)-Pantothenate diffusion extracellular to periplasm | (R)-Pantothenate [extracellular space] <-> (R)-Pantothenate [periplasm] | several | - | - | -
PNTOt4pp: Pantothenate sodium symporter, periplasmatic | Sodium [periplasm] + (R)-Pantothenate [periplasm] -> Sodium [cytosol] + (R)-Pantothenate [cytosol] | several | - | - | -
PPAtex: propionate diffusion extracellular to periplasm | Propionate [extracellular space] <-> Propionate [periplasm] | several | - | - | -
PPAt2ipp: propionate transport in via proton symport irreversible, periplasmatic | H+ [periplasm] + Propionate [periplasm] -> H+ [cytosol] + Propionate [cytosol] | several | - | - | -
PPAt2rpp: Propionate transport via proton symport reversible, periplasmatic | H+ [cytosol] + Propionate [cytosol] <-> H+ [periplasm] + Propionate [periplasm] | several | - | - | -
PPItepp: Diphosphate exporter, periplasmatic | Diphosphate [cytosol] -> Diphosphate [periplasm] | several | - | - | -
PPItex: Diphosphate diffusion extracellular to periplasm | Diphosphate [extracellular space] <-> Diphosphate [periplasm] | several | - | - | -
PPPNtex: Phenylpropanoate diffusion extracellular to periplasm | Phenylpropanoate [extracellular space] <-> Phenylpropanoate [periplasm] | several | - | - | -
PRO_Ltex: L-proline diffusion extracellular to periplasm | L-proline [extracellular space] <-> L-proline [periplasm] | several | - | - | -
PROPAT4tepp: Transport of Proline via Pat4, periplasmatic | L-proline [periplasm] <-> L-proline [cytosol] | several | - | - | -
PROt2pp: L proline transport in via proton symport, periplasmatic | H+ [periplasm] + L-proline [periplasm] -> H+ [cytosol] + L-proline [cytosol] | several | - | - | -
PROt4pp: Na+/Proline-L Symporter, periplasmatic | Sodium [periplasm] + L-proline [periplasm] -> Sodium [cytosol] + L-proline [cytosol] | several | - | - | -
PTRCtex: Putrescine diffusion extracellular to periplasm | Putrescine [extracellular space] <-> Putrescine [periplasm] | several | - | - | -
PTRCabcpp: Putrescine-ABC transport, periplasmatic | ATP [cytosol] + H2O [cytosol] + Putrescine [periplasm] -> ADP [cytosol] + H+ [cytosol] + phosphate [cytosol] + Putrescine [cytosol] | several | 3.6.3.31 | - | -
PYDAMtex: Pyridoxamine diffusion extracellular to periplasm | Pyridoxamine [extracellular space] <-> Pyridoxamine [periplasm] | several | - | - | -
PYDAMabcpp: Pyridoxamine transport via ECF transporter, periplasmatic | ATP [cytosol] + H2O [cytosol] + Pyridoxamine [periplasm] -> ADP [cytosol] + H+ [cytosol] + phosphate [cytosol] + Pyridoxamine [cytosol] | several | - | - | -
PYDXNtex: Pyridoxine diffusion extracellular to periplasm | Pyridoxine [extracellular space] <-> Pyridoxine [periplasm] | several | - | - | -
PYDXNabcpp: Pyridoxine transport via ECF transporter, periplasmatic | ATP [cytosol] + H2O [cytosol] + Pyridoxine [periplasm] -> ADP [cytosol] + H+ [cytosol] + phosphate [cytosol] + Pyridoxine [cytosol] | several | - | - | -
PYDXtex: Pyridoxal diffusion extracellular to periplasm | Pyridoxal [extracellular space] <-> Pyridoxal [periplasm] | several | - | - | -
PYDXabcpp: Pyridoxal transport via ECF transporter, periplasmatic | ATP [cytosol] + H2O [cytosol] + Pyridoxal [periplasm] -> ADP [cytosol] + H+ [cytosol] + phosphate [cytosol] + Pyridoxal [cytosol] | several | - | - | -
R406tex: R406 diffusion extracellular to periplasm | R406 [extracellular space] <-> R406 [periplasm] | several | - | - | -
R788tex: R788 (Fostamatinib) diffusion extracellular to periplasm | R788 (Fostamatinib) [extracellular space] <-> R788 (Fostamatinib) [periplasm] | several | - | - | -
RIBFLVtex: Riboflavin diffusion extracellular to periplasm | Riboflavin [extracellular space] <-> Riboflavin [periplasm] | several | - | - | -
RIBFLVt4pp: Riboflavin transport in via sodium symport reversible, periplasmatic | Sodium [periplasm] + Riboflavin [periplasm] <-> Sodium [cytosol] + Riboflavin [cytosol] | several | - | - | -
RIB_Dtex: D-ribose diffusion extracellular to periplasm | D-ribose [extracellular space] <-> D-ribose [periplasm] | several | - | - | -
RIBabcpp: D-ribose transport via ABC system, periplasmatic | ATP [cytosol] + H2O [cytosol] + D-ribose [periplasm] -> ADP [cytosol] + H+ [cytosol] + phosphate [cytosol] + D-ribose [cytosol] | several | 3.6.3.17 | - | -
RIBABCtepp: D-ribose transport out via ABC system, periplasmatic | ATP [cytosol] + H2O [cytosol] + D-ribose [cytosol] -> ADP [cytosol] + H+ [cytosol] + phosphate [cytosol] + D-ribose [periplasm] | several | - | - | -
SALCNtex: Salicin diffusion extracellular to periplasm | Salicin [extracellular space] <-> Salicin [periplasm] | several | - | - | -
SALCptspp: salicin transport via PEP:Pyr PTS, periplasmatic | Phosphoenolpyruvate [cytosol] + Salicin [periplasm] -> Pyruvate [cytosol] + Salicin 6-phosphate [cytosol] | several | - | - | -
SBT_Dtex: D-glucitol diffusion extracellular to periplasm | D-glucitol [extracellular space] <-> D-glucitol [periplasm] | several | - | - | -
SBTptspp: D sorbitol transport via PEPPyr PTS, periplasmatic | Phosphoenolpyruvate [cytosol] + D-glucitol [periplasm] -> Pyruvate [cytosol] + D-Sorbitol 6-phosphate [cytosol] | several | - | - | -
SER_Ltex: L-serine diffusion extracellular to periplasm | L-serine [extracellular space] <-> L-serine [periplasm] | several | - | - | -
r2471pp: Major Facilitator (Mfs) Tcdb:2.A.18.8.1, periplasmatic | H+ [periplasm] + L-serine [periplasm] -> H+ [cytosol] + L-serine [cytosol] | several | - | - | -
r2526pp: Major Facilitator (Mfs) Tcdb:2.A.1.44.1, periplasmatic | L-serine [periplasm] <-> L-serine [cytosol] | several | - | - | -
SO4tex: sulfate diffusion extracellular to periplasm | sulfate [extracellular space] <-> sulfate [periplasm] | several | - | - | -
SO4t2pp: sulfate transport in via proton symport, periplasmatic | H+ [periplasm] + sulfate [periplasm] <-> H+ [cytosol] + sulfate [cytosol] | several | - | - | -
SULabcpp: sulfate transport via ABC system, periplasmatic | ATP [cytosol] + H2O [cytosol] + sulfate [periplasm] -> ADP [cytosol] + H+ [cytosol] + phosphate [cytosol] + sulfate [cytosol] | several | 3.6.3.25 | - | -
SPMDtex: Spermidine diffusion extracellular to periplasm | Spermidine [extracellular space] <-> Spermidine [periplasm] | several | - | - | -
SPMDabcpp: spermidine transport via ABC system, periplasmatic | ATP [cytosol] + H2O [cytosol] + Spermidine [periplasm] -> ADP [cytosol] + H+ [cytosol] + phosphate [cytosol] + Spermidine [cytosol] | several | 3.6.3.31 | - | -
SRTNt2pp: Dopamine transport out via proton symport, periplasmatic | H+ [cytosol] + Serotonin [cytosol] -> H+ [periplasm] + Serotonin [periplasm] | several | - | - | -
SRTNtex: serotonin(1+) diffusion extracellular to periplasm | Serotonin [extracellular space] <-> Serotonin [periplasm] | several | - | - | -
SUCCtex: Succinate diffusion extracellular to periplasm | Succinate [extracellular space] <-> Succinate [periplasm] | several | - | - | -
SUCCt2_3pp: Succintate transport via proton symport (3 H), periplasmatic | 3 H+ [periplasm] + Succinate [periplasm] -> 3 H+ [cytosol] + Succinate [cytosol] | several | - | - | -
SUCCt2rpp: succinate transport via proton symport, periplasmatic | H+ [periplasm] + Succinate [periplasm] <-> H+ [cytosol] + Succinate [cytosol] | several | - | - | -
SUCRtex: Sucrose diffusion extracellular to periplasm | Sucrose [extracellular space] <-> Sucrose [periplasm] | several | - | - | -
SUCptspp: sucrose transport via PEP:Pyr PTS, periplasmatic | Phosphoenolpyruvate [cytosol] + Sucrose [periplasm] -> Pyruvate [cytosol] + Sucrose 6-phosphate [cytosol] | several | - | - | -
TAURtex: Taurine diffusion extracellular to periplasm | Taurine [extracellular space] <-> Taurine [periplasm] | several | - | - | -
TAURabcpp: taurine transport via ABC system, periplasmatic | ATP [cytosol] + H2O [cytosol] + Taurine [periplasm] -> ADP [cytosol] + H+ [cytosol] + phosphate [cytosol] + Taurine [cytosol] | several | 3.6.3.36 | - | -
TETtex: Tetrathionate diffusion extracellular to periplasm | Tetrathionate [extracellular space] <-> Tetrathionate [periplasm] | several | - | - | -
THMtex: Thiamin diffusion extracellular to periplasm | Thiamin [extracellular space] <-> Thiamin [periplasm] | several | - | - | -
THMabcpp: thiamine transport via ABC system, periplasmatic | ATP [cytosol] + H2O [cytosol] + Thiamin [periplasm] -> ADP [cytosol] + H+ [cytosol] + phosphate [cytosol] + Thiamin [cytosol] | several | - | - | -
TMAOtex: Trimethylamine N-oxide diffusion extracellular to periplasm | Trimethylamine N-oxide [extracellular space] <-> Trimethylamine N-oxide [periplasm] | several | - | - | -
TMAtex: trimethylamine diffusion extracellular to periplasm | trimethylamine [extracellular space] <-> trimethylamine [periplasm] | several | - | - | -
TMAt2rpp: Trimethylamine transport via proton symport, reversible, periplasmatic | H+ [periplasm] + trimethylamine [periplasm] <-> H+ [cytosol] + trimethylamine [cytosol] | several | - | - | -
TREtex: Trehalose diffusion extracellular to periplasm | Trehalose [extracellular space] <-> Trehalose [periplasm] | several | - | - | -
TREptspp: trehalose transport via PEP:Pyr PTS, periplasmatic | Phosphoenolpyruvate [cytosol] + Trehalose [periplasm] -> Pyruvate [cytosol] + alpha,alpha-Trehalose 6-phosphate [cytosol] | several | 2.7.1.69 | - | -
TRP_Ltex: L-tryptophan diffusion extracellular to periplasm | L-tryptophan [extracellular space] <-> L-tryptophan [periplasm] | several | - | - | -
TRPt2rpp: L-tryptophan reversible transport via proton symport, periplasmatic | H+ [periplasm] + L-tryptophan [periplasm] <-> H+ [cytosol] + L-tryptophan [cytosol] | several | - | - | -
TRYPTAt2pp: Tryptamine transport out via proton symport, periplasmatic | H+ [cytosol] + Tryptamine [cytosol] -> H+ [periplasm] + Tryptamine [periplasm] | several | - | - | -
TRYPTAtex: Tryptamine diffusion extracellular to periplasm | Tryptamine [extracellular space] <-> Tryptamine [periplasm] | several | - | - | -
TSULtex: thiosulfate(2-) diffusion extracellular to periplasm | thiosulfate(2-) [extracellular space] <-> thiosulfate(2-) [periplasm] | several | - | - | -
TSULabcpp: thiosulfate transport via ABC system, periplasmatic | ATP [cytosol] + H2O [cytosol] + thiosulfate(2-) [periplasm] -> ADP [cytosol] + H+ [cytosol] + phosphate [cytosol] + thiosulfate(2-) [cytosol] | several | 3.6.3.25 | - | -
TTDCAtex: tetradecanoate (n-C14:0) diffusion extracellular to periplasm | tetradecanoate (n-C14:0) [extracellular space] <-> tetradecanoate (n-C14:0) [periplasm] | several | - | - | -
TTDCAt2pp: Tetradecanoate transport via proton symport, periplasmatic | H+ [periplasm] + tetradecanoate (n-C14:0) [periplasm] -> H+ [cytosol] + tetradecanoate (n-C14:0) [cytosol] | several | - | - | -
TYR_Ltex: L-tyrosine diffusion extracellular to periplasm | L-tyrosine [extracellular space] <-> L-tyrosine [periplasm] | several | - | - | -
TYRt2rpp: L-tyrosine reversible transport via proton symport, periplasmatic | H+ [periplasm] + L-tyrosine [periplasm] <-> H+ [cytosol] + L-tyrosine [cytosol] | several | - | - | -
URAtex: uracil diffusion extracellular to periplasm | uracil [extracellular space] <-> uracil [periplasm] | several | - | - | -
URAt2pp: uracil transport in via proton symport, periplasmatic | H+ [periplasm] + uracil [periplasm] -> H+ [cytosol] + uracil [cytosol] | several | - | - | -
VAL_Ltex: L-valine diffusion extracellular to periplasm | L-valine [extracellular space] <-> L-valine [periplasm] | several | - | - | -
VALabcpp: L-valine transport via ABC system, periplasmatic | ATP [cytosol] + H2O [cytosol] + L-valine [periplasm] -> ADP [cytosol] + H+ [cytosol] + phosphate [cytosol] + L-valine [cytosol] | several | - | - | -
VALt2rpp: L-valine reversible transport via proton symport, periplasmatic | H+ [periplasm] + L-valine [periplasm] <-> H+ [cytosol] + L-valine [cytosol] | several | - | - | -
VALt4pp: L-Valine Transport in via Sodium Symport, periplasmatic | Sodium [periplasm] + L-valine [periplasm] -> Sodium [cytosol] + L-valine [cytosol] | several | - | - | -
XANtex: Xanthine diffusion extracellular to periplasm | Xanthine [extracellular space] <-> Xanthine [periplasm] | several | - | - | -
XANt2pp: xanthine transport in via proton symport, periplasmatic | H+ [periplasm] + Xanthine [periplasm] -> H+ [cytosol] + Xanthine [cytosol] | several | - | - | -